One subsystem of Generated by homology with MetaCyc database (JunGeng/Microbiota-D3), a genome-scale metabolic model of Segatella copri DSM 18205: 3 reactions and 3 genes.

1. rhamnulokinase, EC 2.7.1.5
   ATP + CPD-16567 → ADP + H+ + L-rhamnulose 1-phosphate  (system)
   Genes: rhaB [WP_006848298.1]

2. rhamnulose-1-phosphate aldolase;L-rhamnulose 1-phosphate aldolase, EC 4.1.2.19
   L-rhamnulose 1-phosphate ⇌ glycerone phosphate + (S)-lactaldehyde  (system)
   Genes: rhaD [WP_006848301.1]

3. L-rhamnose isomerase, EC 5.3.1.14
   beta-L-rhamnopyranose ⇌ keto-L-rhamnulose  (system)
   Genes: LK433_RS05320 [WP_006848299.1]

Genes: rhaD, rhaB, LK433_RS05320

Subsystem: L-rhamnose degradation I